1311.983 (emmamglass/PATHGENN): Fatty Acid Degradation
Organism: Streptococcus agalactiae
4 reactions and 7 genes.
The model file names no subsystems; reactions are grouped by the subsystem or pathway that their identifiers have in BiGG, VMH, KEGG or MetaCyc, so a group may be only a fragment of its pathway.
Gene identifiers with a prefix, such as sag:SAG0053, appear to be sequence matches in KEGG and can belong to other species.

reaction | equation | compartment | EC | gene rule | PMID
primary_alcohol:NAD+ oxidoreductase | 1-Alcohol + NAD ⇌ RCHO + NADH + H+ | cytosol | 1.1.1.1, 1.1.1.71 | sag:SAG0053 or sag:SAG0054 or sag:SAG0428 or std:SPPN_10495 | -
Probable Enoyl-Coa Hydratase/Isomerase | Crotonyl-CoA + H2O ⇌ (S)-3-Hydroxybutyryl-CoA | cytosol | 4.2.1.-, 4.2.1.17, 4.2.1.55 | dex:HWD60_13890 | -
Long-Chain-3-Hydroxyacyl-Coa Dehydrogenase | (S)-3-Hydroxybutyryl-CoA + NAD ⇌ Acetoacetyl-CoA + NADH + H+ | cytosol | 1.1.1.211, 1.1.1.35 | sag:SAG1673 | -
Acetyl-Coa C-Acyltransferase, Putative / 3-Ketoacyl-Coa Thiolase, Putative | 2 Acetyl-CoA ⇌ CoA + Acetoacetyl-CoA | cytosol | 2.3.1.9 | sagm:BSA_5560 | -

Genes: sag:SAG1673, sag:SAG0053, sag:SAG0054, sag:SAG0428, std:SPPN_10495, dex:HWD60_13890, sagm:BSA_5560